Path2Models BMID000000140969: Arginine and proline metabolism
Organism: Desulfitobacterium hafniense (strain Y51)
36 reactions and 44 genes.
The model assigns no subsystems; reactions are grouped by the KEGG pathway of their KEGG reaction, so a group may be only a fragment of its pathway. Arrows are two-way because the pipeline did not curate directions.

1. 2-(Nomega-L-arginino)succinate arginine-lyase (fumarate-forming), EC 4.3.2.1
   L-argininium(1+) + fumarate(2-) <-> (N(omega)-L-arginino)succinate(1-)  (intracellular)
   Genes: DSY0786 or MetaCyc_GHT5_811_MONOMER
   KEGG R01086

2. L-Citrulline:L-aspartate ligase (AMP-forming), EC 6.3.4.5
   H(+) + diphosphate(3-) + AMP + (N(omega)-L-arginino)succinate(1-) <-> L-citrulline zwitterion + ATP + L-aspartate(1-)  (intracellular)
   Genes: DSY0785 or MetaCyc_GHT5_810_MONOMER
   KEGG R01954

3. Carbamoyl-phosphate:L-ornithine carbamoyltransferase, EC 2.1.3.3
   H(+) + L-citrulline zwitterion + phosphate <-> L-ornithinium(1+) + carbamoyl phosphate(2-)  (intracellular)
   Genes: DSY0784 or MetaCyc_GHT5_809_MONOMER
   KEGG R01398

4. L-Arginine amidinohydrolase, EC 3.5.3.1
   H2O + L-argininium(1+) <-> L-ornithinium(1+) + urea  (intracellular)
   Genes: DSY0747
   KEGG R00551

5. N2-Acetyl-L-ornithine:L-glutamate N-acetyltransferase, EC 2.3.1.35
   L-ornithinium(1+) + N-acetyl-L-glutamate(2-) <-> N(2)-acetyl-L-ornithine zwitterion + L-glutamate  (intracellular)
   Genes: DSY0761 or MetaCyc_GHT5_786_MONOMER
   KEGG R02282

6. N2-Acetyl-L-ornithine:2-oxoglutarate aminotransferase, EC 2.6.1.11
   2-oxoglutarate + N(2)-acetyl-L-ornithine zwitterion <-> 2-acetamido-5-oxopentanoate + L-glutamate  (intracellular)
   Genes: DSY0763 or MetaCyc_GHT5_788_MONOMER
   KEGG R02283

7. N-acetyl-L-glutamate-5-semialdehyde:NADP+ 5-oxidoreductase (phosphrylating), EC 1.2.1.38
   H(+) + N-acetyl-L-gamma-glutamyl phosphate(3-) + NADPH <-> 2-acetamido-5-oxopentanoate + NADP(+) + phosphate  (intracellular)
   Genes: DSY0760 or MetaCyc_GHT5_785_MONOMER
   KEGG R03443

8. L-Glutamate:NADP+ oxidoreductase (deaminating), EC 1.4.1.13, 1.4.1.2, 1.4.1.3, 1.4.1.4
   H2O + NADP(+) + L-glutamate <-> H(+) + NH4(+) + 2-oxoglutarate + NADPH  (intracellular)
   Genes: DSY4953 or DSY1222 or DSY2361 or DSY4384 or MetaCyc_GHT5_5027_MONOMER
   KEGG R00248

9. L-erythro-4-hydroxyglutamate:2-oxoglutarate aminotransferase, EC 2.6.1.1, 2.6.1.23
   2-oxoglutarate + 4-hydroxy-L-glutamate(1-) <-> L-glutamate + D-4-hydroxy-2-oxoglutarate  (intracellular)
   Genes: DSY1222 or DSY3261
   KEGG R05052

10. D-Aspartate:2-oxoglutarate aminotransferase, EC 2.6.1.21
   4-hydroxy-L-glutamate(1-) + oxaloacetate <-> D-4-hydroxy-2-oxoglutarate + D-aspartate(1-)  (intracellular)
   Genes: DSY3261 or DSY1222
   KEGG R05053

11. D-4-Hydroxy-2-oxoglutarate glyoxylate-lyase, EC 4.1.1.3, 4.1.2.14, 4.1.3.16
   pyruvate + glyoxylate <-> D-4-hydroxy-2-oxoglutarate  (intracellular)
   Genes: DSY2367
   KEGG R00471

12. L-Glutamate:ammonia ligase (ADP-forming), EC 6.3.1.2
   H(+) + L-glutamine zwitterion + ADP + phosphate <-> NH4(+) + ATP + L-glutamate  (intracellular)
   Genes: DSY4039 or DSY4328 or DSY4406
   KEGG R00253

13. acetyl-CoA:L-glutamate N-acetyltransferase, EC 2.1.4.1, 2.3.1.1
   H(+) + CoA + N-acetyl-L-glutamate(2-) <-> acetyl-CoA(4-) + L-glutamate  (intracellular)
   Genes: DSY0761 or DSY1929 or MetaCyc_GHT5_1982_MONOMER
   KEGG R00259

14. ATP:L-glutamate 5-phosphotransferase, EC 2.7.2.11
   ATP + L-glutamate <-> L-gamma-glutamyl phosphate(2-) + ADP  (intracellular)
   Genes: DSY1386
   KEGG R00239

15. L-glutamate-5-semialdehyde:NADP+ 5-oxidoreductase (phosphorylating), EC 1.2.1.41
   H(+) + L-gamma-glutamyl phosphate(2-) + NADPH <-> L-glutamic 5-semialdehyde zwitterion + NADP(+) + phosphate  (intracellular)
   Genes: DSY1387 or MetaCyc_GHT5_1416_MONOMER
   KEGG R03313

16. R03314
   H(+) + H2O + (S)-1-pyrroline-5-carboxylate <-> L-glutamic 5-semialdehyde zwitterion  (intracellular)
   KEGG R03314

17. L-Proline:NADP+ 5-oxidoreductase, EC 1.5.1.2
   2 H(+) + (S)-1-pyrroline-5-carboxylate + NADPH <-> L-proline + NADP(+)  (intracellular)
   Genes: DSY1385
   KEGG R01251

18. trans-4-Hydroxy-L-proline:NADP+ 5-oxidoreductase, EC 1.5.1.12, 1.5.1.2
   H(+) + H(+) + NADPH + 1-pyrroline-3-hydroxy-5-carboxylate <-> NADP(+) + trans-4-hydroxy-L-proline zwitterion  (intracellular)
   Genes: DSY1385
   KEGG R03293

19. trans-4-Hydroxy-L-proline:NAD+ 5-oxidoreductase, EC 1.5.1.12, 1.5.1.2
   H(+) + H(+) + NADH(2-) + 1-pyrroline-3-hydroxy-5-carboxylate <-> NAD(+) + trans-4-hydroxy-L-proline zwitterion  (intracellular)
   Genes: DSY1385
   KEGG R03291

20. trans-4-Hydroxy-L-proline:(acceptor) oxidoreductase, EC 1.5.-.-, 1.5.1.12, 1.5.99.8
   H(+) + FADH2 + 1-pyrroline-3-hydroxy-5-carboxylate <-> trans-4-hydroxy-L-proline zwitterion + FAD  (intracellular)
   Genes: DSY1385
   KEGG R03295

21. L-Proline:NAD+ 5-oxidoreductase, EC 1.5.1.2, 1.5.99.8
   H(+) + H(+) + NADH(2-) + (S)-1-pyrroline-5-carboxylate <-> L-proline + NAD(+)  (intracellular)
   Genes: DSY1385
   KEGG R01248

22. 4-aminobutanal:NAD+ 1-oxidoreductase, EC 1.2.1.-, 1.2.1.19, 1.2.1.3
   H2O + 4-ammoniobutanal + NAD(+) <-> 2 H(+) + NADH(2-) + 4-aminobutanoate  (intracellular)
   Genes: DSY1102
   KEGG R02549

23. 4-Aminobutyraldehyde:NAD+ oxidoreductase, EC 1.2.1.3
   H2O + 4-ammoniobutanal + NADP(+) <-> 2 H(+) + 4-aminobutanoate + NADPH  (intracellular)
   Genes: DSY1102
   KEGG R01986

24. N4-Acetylaminobutanal:NAD+ oxidoreductase, EC 1.2.1.3
   2 H(+) + NADH(2-) + 4-acetamidobutanoate <-> 4-acetamidobutanal + H2O + NAD(+)  (intracellular)
   Genes: DSY1102
   KEGG R05050

25. L-glutamate:NAD+ oxidoreductase (deaminating), EC 1.4.1.2, 1.4.1.3, 1.4.1.4
   H2O + NAD(+) + L-glutamate <-> H(+) + NADH(2-) + NH4(+) + 2-oxoglutarate  (intracellular)
   Genes: DSY4953 or DSY1222 or DSY2361 or DSY4384
   KEGG R00243

26. L-Glutamine amidohydrolase, EC 1.4.1.13, 1.4.7.1, 3.5.1.2, 3.5.1.38, 4.3.3.6, 6.3.5.4, 6.3.5.5
   H2O + L-glutamine zwitterion <-> NH4(+) + L-glutamate  (intracellular)
   Genes: DSY4039 or DSY4328 or DSY4406 or MetaCyc_GHT5_4319_MONOMER or MetaCyc_GHT5_420_MONOMER
   KEGG R00256

27. L-proline:(acceptor) oxidoreductase, EC 1.5.99.8
   H(+) + AH2 + (S)-1-pyrroline-5-carboxylate <-> L-proline + an oxidized electron acceptor  (intracellular)
   Genes: DSY1385
   KEGG R01253

28. N2-Acetyl-L-ornithine amidohydrolase, EC 3.5.1.14, 3.5.1.16
   H2O + N(2)-acetyl-L-ornithine zwitterion <-> L-ornithinium(1+) + acetate  (intracellular)
   Genes: DSY0761
   KEGG R00669

29. Agmatine amidinohydrolase, EC 3.5.3.11
   H2O + agmatinium(2+) <-> urea + putrescine  (intracellular)
   Genes: DSY0233
   KEGG R01157

30. S-adenosylmethioninamine:putrescine 3-aminopropyltransferase, EC 2.5.1.16
   H(+) + spermidine(3+) + 5'-S-methyl-5'-thioadenosine <-> putrescine + S-adenosylmethioninaminium  (intracellular)
   Genes: DSY0237 or DSY4248 or MetaCyc_GHT5_252_MONOMER
   KEGG R01920

31. S-adenosyl-L-methionine carboxy-lyase [(5-deoxy-5-adenosyl)(3-aminopropyl)methylsulfonium-forming], EC 4.1.1.50
   H(+) + S-adenosyl-L-methionine <-> CO(2) + S-adenosylmethioninaminium  (intracellular)
   Genes: DSY2236 or DSY4124 or MetaCyc_GHT5_2296_MONOMER or MetaCyc_GHT5_4196_MONOMER
   KEGG R00178

32. S-adenosylmethioninamine:spermidine 3-aminopropyltransferase, EC 2.5.1.16, 2.5.1.22
   H(+) + 5'-S-methyl-5'-thioadenosine + spermine(4+) <-> spermidine(3+) + S-adenosylmethioninaminium  (intracellular)
   Genes: DSY0237 or DSY4248
   KEGG R02869

33. carboxyspermidine carboxy-lyase (spermidine-forming), EC 4.1.1.-, 4.1.1.96
   H(+) + carboxyspermidine <-> spermidine(3+) + CO(2)  (intracellular)
   Genes: DSY3820
   KEGG R09081

34. carboxynorspermidine carboxy-lyase (norspermidine-forming), EC 4.1.1.-, 4.1.1.96
   H(+) + carboxynorspermidine <-> CO(2) + bis(3-azaniumylpropyl)azanium  (intracellular)
   Genes: DSY3820
   KEGG R09082

35. ATP:N-acetyl-L-glutamate 5-phosphotransferase, EC 2.7.2.8
   ATP + N-acetyl-L-glutamate(2-) <-> N-acetyl-L-gamma-glutamyl phosphate(3-) + ADP  (intracellular)
   Genes: DSY0762 or MetaCyc_GHT5_787_MONOMER
   KEGG R02649

36. Creatinine amidohydrolase, EC 3.5.2.10
   creatinine + H2O <-> creatine zwitterion  (intracellular)
   Genes: DSY0967
   KEGG R01884

Genes: DSY0785, MetaCyc_GHT5_810_MONOMER, DSY0786, MetaCyc_GHT5_811_MONOMER, DSY4953, DSY1222, DSY2361, DSY4384, MetaCyc_GHT5_5027_MONOMER, DSY4039, DSY4328, DSY4406, DSY0237, DSY4248, MetaCyc_GHT5_252_MONOMER, DSY2236, DSY4124, MetaCyc_GHT5_2296_MONOMER, MetaCyc_GHT5_4196_MONOMER, DSY0784, MetaCyc_GHT5_809_MONOMER, DSY0747, DSY0761, DSY1929, MetaCyc_GHT5_1982_MONOMER, DSY0762, MetaCyc_GHT5_787_MONOMER, DSY0760, MetaCyc_GHT5_785_MONOMER, DSY0763, MetaCyc_GHT5_788_MONOMER, MetaCyc_GHT5_786_MONOMER, DSY1385, DSY3261, DSY2367, DSY0233, DSY1386, DSY1387, MetaCyc_GHT5_1416_MONOMER, DSY1102, DSY0967, DSY3820, MetaCyc_GHT5_4319_MONOMER, MetaCyc_GHT5_420_MONOMER